The Consensus Genome-Scale Metabolic Model of Yeast (hongzhonglu/digital_cell_course): Transport [erm, gm]
Organism: Saccharomyces cerevisiae S288C
32 reactions and 1 gene.

reaction | equation | compartment | EC | gene rule | PMID
diglyceride (1-16:0, 2-16:1) transport, ER membrane-Golgi membrane | diglyceride (1-16:0, 2-16:1) [endoplasmic reticulum membrane] <=> diglyceride (1-16:0, 2-16:1) [Golgi membrane] | several | - | - | -
diglyceride (1-16:1, 2-16:1) transport, ER membrane-Golgi membrane | diglyceride (1-16:1, 2-16:1) [endoplasmic reticulum membrane] <=> diglyceride (1-16:1, 2-16:1) [Golgi membrane] | several | - | - | -
diglyceride (1-18:0, 2-16:1) transport, ER membrane-Golgi membrane | diglyceride (1-18:0, 2-16:1) [endoplasmic reticulum membrane] <=> diglyceride (1-18:0, 2-16:1) [Golgi membrane] | several | - | - | -
diglyceride (1-18:1, 2-16:1) transport, ER membrane-Golgi membrane | diglyceride (1-18:1, 2-16:1) [endoplasmic reticulum membrane] <=> diglyceride (1-18:1, 2-16:1) [Golgi membrane] | several | - | - | -
diglyceride (1-16:0, 2-18:1) transport, ER membrane-Golgi membrane | diglyceride (1-16:0, 2-18:1) [endoplasmic reticulum membrane] <=> diglyceride (1-16:0, 2-18:1) [Golgi membrane] | several | - | - | -
diglyceride (1-16:1, 2-18:1) transport, ER membrane-Golgi membrane | diglyceride (1-16:1, 2-18:1) [endoplasmic reticulum membrane] <=> diglyceride (1-16:1, 2-18:1) [Golgi membrane] | several | - | - | -
diglyceride (1-18:0, 2-18:1) transport, ER membrane-Golgi membrane | diglyceride (1-18:0, 2-18:1) [endoplasmic reticulum membrane] <=> diglyceride (1-18:0, 2-18:1) [Golgi membrane] | several | - | - | -
diglyceride (1-18:1, 2-18:1) transport, ER membrane-Golgi membrane | diglyceride (1-18:1, 2-18:1) [endoplasmic reticulum membrane] <=> diglyceride (1-18:1, 2-18:1) [Golgi membrane] | several | - | - | -
phosphatidate (1-16:0, 2-16:1) transport, ER membrane-Golgi membrane | phosphatidate (1-16:0, 2-16:1) [endoplasmic reticulum membrane] <=> phosphatidate (1-16:0, 2-16:1) [Golgi membrane] | several | - | - | -
phosphatidate (1-16:1, 2-16:1) transport, ER membrane-Golgi membrane | phosphatidate (1-16:1, 2-16:1) [endoplasmic reticulum membrane] <=> phosphatidate (1-16:1, 2-16:1) [Golgi membrane] | several | - | - | -
phosphatidate (1-18:0, 2-16:1) transport, ER membrane-Golgi membrane | phosphatidate (1-18:0, 2-16:1) [endoplasmic reticulum membrane] <=> phosphatidate (1-18:0, 2-16:1) [Golgi membrane] | several | - | - | -
phosphatidate (1-18:1, 2-16:1) transport, ER membrane-Golgi membrane | phosphatidate (1-18:1, 2-16:1) [endoplasmic reticulum membrane] <=> phosphatidate (1-18:1, 2-16:1) [Golgi membrane] | several | - | - | -
phosphatidate (1-16:0, 2-18:1) transport, ER membrane-Golgi membrane | phosphatidate (1-16:0, 2-18:1) [endoplasmic reticulum membrane] <=> phosphatidate (1-16:0, 2-18:1) [Golgi membrane] | several | - | - | -
phosphatidate (1-16:1, 2-18:1) transport, ER membrane-Golgi membrane | phosphatidate (1-16:1, 2-18:1) [endoplasmic reticulum membrane] <=> phosphatidate (1-16:1, 2-18:1) [Golgi membrane] | several | - | - | -
phosphatidate (1-18:0, 2-18:1) transport, ER membrane-Golgi membrane | phosphatidate (1-18:0, 2-18:1) [endoplasmic reticulum membrane] <=> phosphatidate (1-18:0, 2-18:1) [Golgi membrane] | several | - | - | -
phosphatidate (1-18:1, 2-18:1) transport, ER membrane-Golgi membrane | phosphatidate (1-18:1, 2-18:1) [endoplasmic reticulum membrane] <=> phosphatidate (1-18:1, 2-18:1) [Golgi membrane] | several | - | - | -
1-phosphatidyl-1D-myo-inositol (1-16:0, 2-16:1) transport, ER membrane-Golgi membrane | 1-phosphatidyl-1D-myo-inositol (1-16:0, 2-16:1) [endoplasmic reticulum membrane] <=> 1-phosphatidyl-1D-myo-inositol (1-16:0, 2-16:1) [Golgi membrane] | several | - | - | -
1-phosphatidyl-1D-myo-inositol (1-16:1, 2-16:1) transport, ER membrane-Golgi membrane | 1-phosphatidyl-1D-myo-inositol (1-16:1, 2-16:1) [endoplasmic reticulum membrane] <=> 1-phosphatidyl-1D-myo-inositol (1-16:1, 2-16:1) [Golgi membrane] | several | - | - | -
1-phosphatidyl-1D-myo-inositol (1-18:0, 2-16:1) transport, ER membrane-Golgi membrane | 1-phosphatidyl-1D-myo-inositol (1-18:0, 2-16:1) [endoplasmic reticulum membrane] <=> 1-phosphatidyl-1D-myo-inositol (1-18:0, 2-16:1) [Golgi membrane] | several | - | - | -
1-phosphatidyl-1D-myo-inositol (1-18:1, 2-16:1) transport, ER membrane-Golgi membrane | 1-phosphatidyl-1D-myo-inositol (1-18:1, 2-16:1) [endoplasmic reticulum membrane] <=> 1-phosphatidyl-1D-myo-inositol (1-18:1, 2-16:1) [Golgi membrane] | several | - | - | -
1-phosphatidyl-1D-myo-inositol (1-16:0, 2-18:1) transport, ER membrane-Golgi membrane | 1-phosphatidyl-1D-myo-inositol (1-16:0, 2-18:1) [endoplasmic reticulum membrane] <=> 1-phosphatidyl-1D-myo-inositol (1-16:0, 2-18:1) [Golgi membrane] | several | - | - | -
1-phosphatidyl-1D-myo-inositol (1-16:1, 2-18:1) transport, ER membrane-Golgi membrane | 1-phosphatidyl-1D-myo-inositol (1-16:1, 2-18:1) [endoplasmic reticulum membrane] <=> 1-phosphatidyl-1D-myo-inositol (1-16:1, 2-18:1) [Golgi membrane] | several | - | - | -
1-phosphatidyl-1D-myo-inositol (1-18:0, 2-18:1) transport, ER membrane-Golgi membrane | 1-phosphatidyl-1D-myo-inositol (1-18:0, 2-18:1) [endoplasmic reticulum membrane] <=> 1-phosphatidyl-1D-myo-inositol (1-18:0, 2-18:1) [Golgi membrane] | several | - | - | -
1-phosphatidyl-1D-myo-inositol (1-18:1, 2-18:1) transport, ER membrane-Golgi membrane | 1-phosphatidyl-1D-myo-inositol (1-18:1, 2-18:1) [endoplasmic reticulum membrane] <=> 1-phosphatidyl-1D-myo-inositol (1-18:1, 2-18:1) [Golgi membrane] | several | - | - | -
phosphatidylethanolamine (1-16:0, 2-16:1) transport, Golgi membrane-ER membrane | phosphatidylethanolamine (1-16:0, 2-16:1) [Golgi membrane] <=> phosphatidylethanolamine (1-16:0, 2-16:1) [endoplasmic reticulum membrane] | several | - | DRS2 | -
phosphatidylethanolamine (1-16:1, 2-16:1) transport, Golgi membrane-ER membrane | phosphatidylethanolamine (1-16:1, 2-16:1) [Golgi membrane] <=> phosphatidylethanolamine (1-16:1, 2-16:1) [endoplasmic reticulum membrane] | several | - | DRS2 | -
phosphatidylethanolamine (1-18:0, 2-16:1) transport, Golgi membrane-ER membrane | phosphatidylethanolamine (1-18:0, 2-16:1) [Golgi membrane] <=> phosphatidylethanolamine (1-18:0, 2-16:1) [endoplasmic reticulum membrane] | several | - | DRS2 | -
phosphatidylethanolamine (1-18:1, 2-16:1) transport, Golgi membrane-ER membrane | phosphatidylethanolamine (1-18:1, 2-16:1) [Golgi membrane] <=> phosphatidylethanolamine (1-18:1, 2-16:1) [endoplasmic reticulum membrane] | several | - | DRS2 | -
phosphatidylethanolamine (1-16:0, 2-18:1) transport, Golgi membrane-ER membrane | phosphatidylethanolamine (1-16:0, 2-18:1) [Golgi membrane] <=> phosphatidylethanolamine (1-16:0, 2-18:1) [endoplasmic reticulum membrane] | several | - | DRS2 | -
phosphatidylethanolamine (1-16:1, 2-18:1) transport, Golgi membrane-ER membrane | phosphatidylethanolamine (1-16:1, 2-18:1) [Golgi membrane] <=> phosphatidylethanolamine (1-16:1, 2-18:1) [endoplasmic reticulum membrane] | several | - | DRS2 | -
phosphatidylethanolamine (1-18:0, 2-18:1) transport, Golgi membrane-ER membrane | phosphatidylethanolamine (1-18:0, 2-18:1) [Golgi membrane] <=> phosphatidylethanolamine (1-18:0, 2-18:1) [endoplasmic reticulum membrane] | several | - | DRS2 | -
phosphatidylethanolamine (1-18:1, 2-18:1) transport, Golgi membrane-ER membrane | phosphatidylethanolamine (1-18:1, 2-18:1) [Golgi membrane] <=> phosphatidylethanolamine (1-18:1, 2-18:1) [endoplasmic reticulum membrane] | several | - | DRS2 | -